Path2Models BMID000000142027: Lipopolysaccharide biosynthesis
Organism: Marinitoga piezophila (strain DSM 14283 / JCM 11233 / KA3)
7 reactions and 2 genes.
The model assigns no subsystems; reactions are grouped by the KEGG pathway of their KEGG reaction, so a group may be only a fragment of its pathway. Arrows are two-way because the pipeline did not curate directions.

1. D-glycero-beta-D-manno-heptose-7-phosphate aldose-ketose-isomerase (MNXR4759_i), EC 5.3.1.28
   sedoheptulose 7-phosphate(2-) <-> D-glycero-beta-D-manno-heptose 7-phosphate  (intracellular)
   Genes: Marpi_1233

2. ATP:D-glycero-alpha-D-manno-heptose 7-phosphate 1-phosphotransferase (MNXR9090_i), EC 2.7.1.168
   H(+) + D-glycero-alpha-D-manno-heptose 1,7-bisphosphate + ADP <-> ATP + D-glycero-alpha-D-manno-heptose 7-phosphate  (intracellular)
   Genes: Marpi_1232

3. D-glycero-alpha-D-manno-heptose 7-phosphate aldose-ketose-isomerase (MNXR19003_i), EC 5.3.1.28
   sedoheptulose 7-phosphate(2-) <-> D-glycero-alpha-D-manno-heptose 7-phosphate  (intracellular)
   Genes: Marpi_1233

4. UDP-3-O-[(3R)-3-hydroxymyristoyl]-N-acetylglucosamine amidohydrolase (MNXR56025_i), EC 3.5.1.108
   H2O + UDP-3-O-[(3R)-3-hydroxytetradecanoyl]-N-acetyl-alpha-D-glucosamine <-> UDP-3-O-[(3R)-3-hydroxytetradecanoyl]-D-glucosamine(1-) + acetate  (intracellular)

5. ATP:2,3,2',3'-tetrakis(3-hydroxytetradecanoyl)-D-glucosaminyl-beta-D-1,6-glucosaminyl-alpha-phosphate 4-O'-phosphotransferase (MNXR5010_i), EC 2.7.1.130
   H(+) + lipid IVA(4-) + ADP <-> lipid A disaccharide + ATP  (intracellular)

6. UDP-2,3-bis(3-hydroxytetradecanoyl)glucosamine:2,3-bis-(3-hydroxytetradecanoyl)-alpha-D-glucosaminyl-1-phosphate 2,3-bis(3-hydroxytetradecanoyl)-glucosaminyltransferase (MNXR55674_i), EC 2.4.1.182
   H(+) + lipid A disaccharide + UDP <-> UDP-2,3-bis(3-hydroxytetradecanoyl)-D-glucosamine(2-) + lipid X(2-)  (intracellular)

7. UDP-2,3-bis[(3R)-3-hydroxymyristoyl]-alpha-D-glucosamine 2,3-bis[(3R)-3-hydroxymyristoyl]-beta-D-glucosaminyl 1-phosphate phosphohydrolase (MNXR5314_i), EC 3.6.1.54
   2 H(+) + lipid X(2-) + UMP(2-) <-> UDP-2,3-bis(3-hydroxytetradecanoyl)-D-glucosamine(2-) + H2O  (intracellular)